One subsystem of SRR9274845.asm1 (Gibbons-Lab/2021_microbiome_course_data), a genome-scale metabolic model of an organism or community that the file does not name: 8 reactions and 2 genes.
The model file names no subsystems; reactions are grouped by the subsystem or pathway that their identifiers have in BiGG, VMH, KEGG or MetaCyc, so a group may be only a fragment of its pathway.

reaction | equation | compartment | EC | gene rule | PMID
NADH hydratase | H2O + NADH → (R)-NADHX | cytosol | - | k141_115_50 (can also be spontaneous) | -
NADHX epimerase | Adenosine 5'-(3-{5-[(2S)-5-carbamoyl-2-hydroxy-3,4-dihydropyridin-1-yl]-5-deoxy-?-D-ribofuranosyl} dihydrogen diphosphate) ⇌ (R)-NADHX | cytosol | - | k141_50_64 | -
NADH hydratase | H2O + NADH → Adenosine 5'-(3-{5-[(2S)-5-carbamoyl-2-hydroxy-3,4-dihydropyridin-1-yl]-5-deoxy-?-D-ribofuranosyl} dihydrogen diphosphate) | cytosol | - | k141_115_50 (can also be spontaneous) | -
NADHX dehydratase | ADP + Adenosine 5'-(3-{5-[(2S)-5-carbamoyl-2-hydroxy-3,4-dihydropyridin-1-yl]-5-deoxy-?-D-ribofuranosyl} dihydrogen diphosphate) → AMP + H+ + NADH + Phosphate | cytosol | - | k141_50_64 | -
NADPH hydratase | H2O + NADPH → (R)-NADPHX | cytosol | - | k141_115_50 (can also be spontaneous) | -
NADPHX epimerase | (R)-NADPHX ⇌ (S)-NADPHX | cytosol | - | k141_50_64 | -
NADPHX dehydratase | ADP + (S)-NADPHX → AMP + H+ + NADPH + Phosphate | cytosol | - | k141_50_64 | -
NADPH hydratase | H2O + NADPH → (S)-NADPHX | cytosol | - | k141_115_50 (can also be spontaneous) | -

Subsystem: Metabolite Repair